Exchange/demand reaction in Bifidobacterium longum E18
Subsystem of AGORA 1.03 Bifidobacterium longum E18, a genome-scale metabolic model of Bifidobacterium longum E18. It holds 146 reactions and 103 genes.

1. Demand for ATP, Cytosolic (DM_atp_c_)
   ATP + H2O → ADP + H+ + phosphate  (cytosol)

2. DNA replication (dreplication)
   → DNA replication  (cytosol)
   Genes: 1322347.3.peg.6 and 1322347.3.peg.5 and 1322347.3.peg.490 and 1322347.3.peg.1194 and 1322347.3.peg.1370 and 1322347.3.peg.1294 and (1322347.3.peg.1842 or 1322347.3.peg.218 or 1322347.3.peg.1594) and 1322347.3.peg.1273 and 1322347.3.peg.158 and 1322347.3.peg.1274 and 1322347.3.peg.1217 and 1322347.3.peg.156 and 1322347.3.peg.1 and 1322347.3.peg.142 and 1322347.3.peg.795 and 1322347.3.peg.2 and 1322347.3.peg.1530 and 1322347.3.peg.1451 and 1322347.3.peg.1212

3. Protein biosynthesis (pbiosynthesis)
   → Protein biosynthesis  (cytosol)
   Genes: 1322347.3.peg.1673 and 1322347.3.peg.1731 and 1322347.3.peg.1730 and 1322347.3.peg.1735 and 1322347.3.peg.1745 and 1322347.3.peg.219 and 1322347.3.peg.319 and 1322347.3.peg.1733 and 1322347.3.peg.1743 and 1322347.3.peg.1744 and 1322347.3.peg.1614 and 1322347.3.peg.1083 and 1322347.3.peg.43 and 1322347.3.peg.587 and 1322347.3.peg.1989 and 1322347.3.peg.540 and 1322347.3.peg.1739 and 1322347.3.peg.1198 and 1322347.3.peg.1182 and 1322347.3.peg.1722 and 1322347.3.peg.586 and 1322347.3.peg.230 and 1322347.3.peg.604 and 1322347.3.peg.1644 and 1322347.3.peg.1728 and 1322347.3.peg.1532 and 1322347.3.peg.1489 and 1322347.3.peg.1754 and 1322347.3.peg.1742 and 1322347.3.peg.2059 and 1322347.3.peg.1753 and 1322347.3.peg.1780 and 1322347.3.peg.289 and 1322347.3.peg.1279 and 1322347.3.peg.1278 and 1322347.3.peg.327 and 1322347.3.peg.1690 and 1322347.3.peg.1723 and 1322347.3.peg.1746 and 1322347.3.peg.1595 and 1322347.3.peg.217 and 1322347.3.peg.1738 and 1322347.3.peg.1737 and 1322347.3.peg.1548 and 1322347.3.peg.539 and 1322347.3.peg.1904 and 1322347.3.peg.1741 and 1322347.3.peg.1736 and 1322347.3.peg.1732 and 1322347.3.peg.231 and 1322347.3.peg.1729 and 1322347.3.peg.1490 and 1322347.3.peg.805 and 1322347.3.peg.173 and 1322347.3.peg.241 and 1322347.3.peg.229 and 1322347.3.peg.1997 and 1322347.3.peg.1734 and 1322347.3.peg.1785 and 1322347.3.peg.1747 and 1322347.3.peg.1740 and 1322347.3.peg.931 and 1322347.3.peg.799 and 1322347.3.peg.220 and 1322347.3.peg.1779 and 1322347.3.peg.1977 and 1322347.3.peg.1748 and 1322347.3.peg.346 and 1322347.3.peg.1724 and 1322347.3.peg.1767 and 1322347.3.peg.315 and 1322347.3.peg.1720 and 1322347.3.peg.1990

4. RNA transcription (rtranscription)
   → RNA transcription  (cytosol)
   Genes: 1322347.3.peg.2047 and 1322347.3.peg.1218 and 1322347.3.peg.2058 and 1322347.3.peg.1721 and 1322347.3.peg.292 and 1322347.3.peg.430 and 1322347.3.peg.326 and 1322347.3.peg.429 and 1322347.3.peg.1712

Boundary reactions, cytosol, leaves the system: 4-Hydroxy-benzyl alcohol; 5-deoxyribose; 5-Methylthio-D-ribose; glycolaldehyde; cardiolipin (tetraoctadecanoyl, n-C18:0); cardiolipin (14-methyl-hexadecanoyl, anteiso-C17); cardiolipin (15-methyl-hexadecanoyl, iso-C17); 5-Deoxyadenosine; KDO(2)-lipid IV(A) with laurate.

Boundary reactions, cytosol, both ways: 4,5-dihydroxy-2,3-pentanedione; Produced biomass; Reduced glutathione.

Boundary reactions, extracellular space, both ways: 4-Aminobenzoate; 5-Methyltetrahydrofolate; chenodeoxycholate; acetate; acetaldehyde; N-acetyl-D-glucosamine; L-alanine; L-alanyl-L-aspartate; L-alanyl-L-glutamine; L-alanyl-L-glutamate; L-alanylglycine; L-alanyl-L-histidine; L-alanyl-L-leucine; L-alanyl-L-threonine; L-arabinose; Larch arabinogalactan, gal/ara 6:1, small amount of glcur, MW ~ 116000; Arabinoxylan, 30 xyl_D, 18 arab_L, 3 gal, 3 glc_D; Arabinotriose; Arbutin; L-asparagine; L-aspartate(1-); Biotin; calcium(2+); Cadmium; L-cysteinylglycine; Cholate; Chloride; carbon dioxide; Co2+; Cu2+; L-cysteine; Cytidine; laurate; Dextrin; glycochenodeoxycholate; 2-deoxy-D-ribose; ethanol; Fe2+; Fe3+; Folate; Formate; D-Fructose; D-Galactose; galactitol; D-Glucosamine; glycocholate; D-glucose; D-glucuronate; L-glutamine; L-glutamate(1-); Glycine; Glycyl-L-asparagine; Glycyl-L-aspartate; Glycerol; Glycerol 3-phosphate; Gly-Cys; Glycyl-L-glutamine; Glycyl-L-glutamate; Glycylleucine; Glycyl-L-methionine; Glycylphenylalanine; Glycylproline; Glycyl-L-tyrosine; proton; Water; Hg2+; L-histidine; Hypoxanthine; L-isoleucine; indole-3-acetate; potassium; Kestose (2 fru, 1 glc inulin-type fructo-oligosaccharide); Kestopentaose (4 fru, 1 glc inulin-type fructo-oligosaccharide); Kestotetraose (3 fru, 1 glc inulin-type fructo-oligosaccharide); (S)-lactate; Lactose; L-leucine; L-lysinium(1+); Maltose; Maltohexaose; maltotriose; D-Mannose; mannotriose (beta-1,4); D-Methionine; L-methionine; L-methionyl-L-alanine; L-methionine-R-sulfoxide; L-Methionine Sulfoxide; magnesium; Mn2+; D-Mannitol; Menaquinone 7; Sodium; Nicotinate; Ammonium; Nitrate; O2; Ornithine; Lead; L-phenylalanine; hydrogenphosphate; (R)-Pantothenate; Diphosphate; L-proline; Raffinose; D-ribose; Riboflavin; L-Rhamnose; Salicin; D-glucitol; L-serine; Siroheme; sulfate; Stachyose; Succinate; Sucrose; Taurine; taurocholate; taurochenodeoxycholate; 5,6,7,8-Tetrahydrofolate; Thiamin; L-threonine; Trehalose; L-tryptophan; thiosulfate(2-); L-tyrosine; L-valine; Xanthine; aldehydo-D-xylose; Zinc.

Genes: 1322347.3.peg.6, 1322347.3.peg.5, 1322347.3.peg.490, 1322347.3.peg.1194, 1322347.3.peg.1370, 1322347.3.peg.1294, 1322347.3.peg.1842, 1322347.3.peg.218, 1322347.3.peg.1594, 1322347.3.peg.1273, 1322347.3.peg.158, 1322347.3.peg.1274, 1322347.3.peg.1217, 1322347.3.peg.156, 1322347.3.peg.1, 1322347.3.peg.142, 1322347.3.peg.795, 1322347.3.peg.2, 1322347.3.peg.1530, 1322347.3.peg.1451, 1322347.3.peg.1212, 1322347.3.peg.1673, 1322347.3.peg.1731, 1322347.3.peg.1730, 1322347.3.peg.1735, 1322347.3.peg.1745, 1322347.3.peg.219, 1322347.3.peg.319, 1322347.3.peg.1733, 1322347.3.peg.1743, 1322347.3.peg.1744, 1322347.3.peg.1614, 1322347.3.peg.1083, 1322347.3.peg.43, 1322347.3.peg.587, 1322347.3.peg.1989, 1322347.3.peg.540, 1322347.3.peg.1739, 1322347.3.peg.1198, 1322347.3.peg.1182, 1322347.3.peg.1722, 1322347.3.peg.586, 1322347.3.peg.230, 1322347.3.peg.604, 1322347.3.peg.1644, 1322347.3.peg.1728, 1322347.3.peg.1532, 1322347.3.peg.1489, 1322347.3.peg.1754, 1322347.3.peg.1742, 1322347.3.peg.2059, 1322347.3.peg.1753, 1322347.3.peg.1780, 1322347.3.peg.289, 1322347.3.peg.1279, 1322347.3.peg.1278, 1322347.3.peg.327, 1322347.3.peg.1690, 1322347.3.peg.1723, 1322347.3.peg.1746, 1322347.3.peg.1595, 1322347.3.peg.217, 1322347.3.peg.1738, 1322347.3.peg.1737, 1322347.3.peg.1548, 1322347.3.peg.539, 1322347.3.peg.1904, 1322347.3.peg.1741, 1322347.3.peg.1736, 1322347.3.peg.1732, 1322347.3.peg.231, 1322347.3.peg.1729, 1322347.3.peg.1490, 1322347.3.peg.805, 1322347.3.peg.173, 1322347.3.peg.241, 1322347.3.peg.229, 1322347.3.peg.1997, 1322347.3.peg.1734, 1322347.3.peg.1785, 1322347.3.peg.1747, 1322347.3.peg.1740, 1322347.3.peg.931, 1322347.3.peg.799, 1322347.3.peg.220, 1322347.3.peg.1779, 1322347.3.peg.1977, 1322347.3.peg.1748, 1322347.3.peg.346, 1322347.3.peg.1724, 1322347.3.peg.1767, 1322347.3.peg.315, 1322347.3.peg.1720, 1322347.3.peg.1990, 1322347.3.peg.2047, 1322347.3.peg.1218, 1322347.3.peg.2058, 1322347.3.peg.1721, 1322347.3.peg.292, 1322347.3.peg.430, 1322347.3.peg.326, 1322347.3.peg.429, 1322347.3.peg.1712